Generated by homology with MetaCyc database (JunGeng/Microbiota-D3): Entner-Doudoroff pathway I
Organism: Lancefieldella rimae ATCC 49626
5 reactions and 5 genes.

- 2-phospho-D-glycerate ⇌ 3-phospho-D-glycerate in the system. 2,3-bisphosphoglycerate-dependent phosphoglycerate mutase (EC 5.4.2.11), encoded by gpmA [WP_003148819.1].
- ATP + 3-phospho-D-glycerate ⇌ ADP + 3-phospho-D-glyceroyl-phosphate in the system. phosphoglycerate kinase;3-phosphoglycerate kinase (EC 2.7.2.3), encoded by ATORI0001_RS07325 [WP_003150508.1]. Rhea 14804; KEGG R01512.
- D-glyceraldehyde 3-phosphate + NAD+ + phosphate ⇌ 3-phospho-D-glyceroyl-phosphate + NADH + H+ in the system. glyceraldehyde-3-phosphate dehydrogenase;NAD-dependent glyceraldehyde-3-phosphate dehydrogenase;NAD+-dependent glyceraldehyde-3-phosphate dehydrogenase;glyceraldehyde 3-phosphate dehydrogenase (EC 1.2.1.12), encoded by gap [WP_003150514.1]. Rhea 10303; KEGG R01061.
- 2-phospho-D-glycerate ⇌ phosphoenolpyruvate + H2O in the system. enolase;phosphoglycerate enolase;phosphopyruvate hydratase (EC 4.2.1.11), encoded by eno [WP_003150622.1]. Rhea 10167; KEGG R00658.
- ADP + phosphoenolpyruvate + H+ → ATP + pyruvate in the system. pyruvate kinase (EC 2.7.1.40), encoded by pyk [WP_003149884.1]. Rhea 18157; KEGG R00200.

Genes: gpmA, gap, eno, ATORI0001_RS07325, pyk